AGORA2 Streptococcus pneumoniae GA41688: Tyrosine metabolism
Organism: Streptococcus pneumoniae GA41688
3 reactions and 4 genes.

- NAD+ + Prephenate → 3-(4-hydroxyphenyl)pyruvate + CO2 + NADH in the cytosol. prephenate dehydrogenase (EC 1.3.1.12), encoded by 760815.3.1325_15.peg. MetaNetX MNXR4402.
- 2-Oxoglutarate + L-tyrosine ⇌ 3-(4-hydroxyphenyl)pyruvate + L-glutamate in the cytosol. Tyrosine Transaminase (EC 2.6.1.1, 2.6.1.5, 2.6.1.57, 2.6.1.9), encoded by 760815.3.1503_21.peg or 760815.3.25_18.peg. KEGG R00734; MetaNetX MNXR105000.
- NADP+ + Prephenate → 3-(4-hydroxyphenyl)pyruvate + CO2 + NADPH in the cytosol. PrephenateNADP+ oxidoreductase(decarboxylating) (EC 1.3.1.13), encoded by SPAR74_RS09745. MetaNetX MNXR4403.